Amino sugar and nucleotide sugar metabolism in Granulosicoccus antarcticus IMCC3135
Subsystem of KBase model GCF_002215215.1, a genome-scale metabolic model of Granulosicoccus antarcticus IMCC3135. It holds 16 reactions and 25 genes.
The model file names no subsystems; reactions are grouped by the subsystem or pathway that their identifiers have in BiGG, VMH, KEGG or MetaCyc, so a group may be only a fragment of its pathway.

1. CDPglucose 4,6-hydro-lyase (rxn01750_c0), EC 4.2.1.45
   CDP-glucose -> H2O + CDP-4-dehydro-6-deoxy-D-glucose  (cytosol)
   Genes: IMCC3135_RS26000

2. N-Acetyl-D-glucosamine-6-phosphate amidohydrolase (rxn01484_c0), EC 3.5.1.25
   H2O + N-Acetyl-D-glucosamine 6-phosphate <-> Acetate + D-Glucosamine phosphate  (cytosol)
   Genes: IMCC3135_RS01325 and IMCC3135_RS13730

3. D-glucosamine-6-phosphate aminohydrolase (ketol isomerizing) (rxn00552_c0), EC 3.5.99.6
   H2O + D-Glucosamine phosphate -> NH3 + D-fructose-6-phosphate  (cytosol)
   Genes: (IMCC3135_RS01295 and IMCC3135_RS13720) or IMCC3135_RS17985

4. D-Glucosamine 1-phosphate 1,6-phosphomutase (rxn01485_c0), EC 5.4.2.10
   D-Glucosamine1-phosphate <-> D-Glucosamine phosphate  (cytosol)
   Genes: IMCC3135_RS10875

5. UDP-N-acetylmuramate:NADP+ oxidoreductase (rxn02285_c0), EC 1.1.1.158, 1.3.1.98
   NADP + UDP-MurNAc <-> NADPH + H+ + UDP-N-acetylglucosamine enolpyruvate  (cytosol)
   Genes: IMCC3135_RS22005

6. Phosphoenolpyruvate:UDP-N-acetyl-D-glucosamine 1-carboxyvinyl-transferase (rxn00461_c0), EC 2.5.1.7
   UDP-N-acetylglucosamine + Phosphoenolpyruvate <-> Phosphate + UDP-N-acetylglucosamine enolpyruvate  (cytosol)
   Genes: IMCC3135_RS28970

7. chitobiose N-acetylglucosaminohydrolase (rxn00016_c0), EC 3.2.1.52
   H2O + Chitobiose -> 2 N-Acetyl-D-glucosamine  (cytosol)
   Genes: IMCC3135_RS25165

8. Acetyl-CoA:D-glucosamine-1-phosphate N-acetyltransferase (rxn03638_c0), EC 2.3.1.157
   Acetyl-CoA + D-Glucosamine1-phosphate -> CoA + H+ + N-Acetyl-D-glucosamine1-phosphate  (cytosol)
   Genes: IMCC3135_RS33060

9. UTP:N-acetyl-alpha-D-glucosamine-1-phosphate uridylyltransferase (rxn00293_c0), EC 2.7.7.23
   UTP + N-Acetyl-D-glucosamine1-phosphate <-> PPi + UDP-N-acetylglucosamine  (cytosol)
   Genes: IMCC3135_RS33060

10. UDP-N-acetyl-D-glucosamine 2-epimerase (rxn00292_c0), EC 3.2.1.183, 5.1.3.14
   H2O + UDP-N-acetylglucosamine -> UDP + N-Acetyl-D-mannosamine  (cytosol)
   Genes: IMCC3135_RS22215 and IMCC3135_RS21945 and IMCC3135_RS23995

11. phosphoenolpyruvate:N-acetyl-D-mannosamine C-(1-carboxyvinyl)transferase (phosphate-hydrolysing, 2-carboxy-2-oxoethyl-forming) (rxn01316_c0), EC 2.5.1.56, 4.1.3.19
   H2O + Phosphoenolpyruvate + N-Acetyl-D-mannosamine -> Phosphate + Neu5Ac  (cytosol)
   Genes: IMCC3135_RS22395 and IMCC3135_RS24000

12. CTP:N-acetylneuraminate cytidylyltransferase (rxn00827_c0), EC 2.7.7.43
   CTP + Neu5Ac -> PPi + H+ + CMP-N-acetylneuraminate  (cytosol)
   Genes: IMCC3135_RS21395 and IMCC3135_RS22375

13. ATP:N-acyl-D-mannosamine 6-phosphotransferase (rxn01951_c0), EC 2.7.1.60
   ATP + N-Acetyl-D-mannosamine <-> ADP + H+ + N-Acetylmannosamine 6-phosphate  (cytosol)
   Genes: IMCC3135_RS21500

14. UDP-N-acetyl-D-glucosamine 4-epimerase (rxn00295_c0), EC 5.1.3.2, 5.1.3.7
   UDP-N-acetylglucosamine <-> UDP-N-acetyl-D-galactosamine  (cytosol)
   Genes: IMCC3135_RS22370 and IMCC3135_RS24025 and IMCC3135_RS12085 and IMCC3135_RS02180 and IMCC3135_RS31430

15. UDP-N-acetyl-D-glucosamine 2-epimerase (rxn00297_c0), EC 5.1.3.14
   UDP-N-acetylglucosamine <-> UDP-N-acetyl-D-mannosamine  (cytosol)
   Genes: IMCC3135_RS22215 and IMCC3135_RS21945 and IMCC3135_RS23995

16. UDP-N-acetyl-D-mannosamine:NAD+ 1-oxidoreductase (rxn02377_c0), EC 1.1.1.-, 1.1.1.336
   H2O + 2 NAD + UDP-N-acetyl-D-mannosamine <-> 2 NADH + 3 H+ + UDP-N-acetyl-D-mannosaminouronate  (cytosol)
   Genes: IMCC3135_RS21950